Porphyrin and chlorophyll metabolism in Faecalibacterium prausnitzii
Subsystem of Faecalibacterium prausnitzii A2 165 (maitevs/proyecto_redes), a genome-scale metabolic model of Faecalibacterium prausnitzii. It holds 6 reactions and 7 genes.
The model file names no subsystems; reactions are grouped by the subsystem or pathway that their identifiers have in BiGG, VMH, KEGG or MetaCyc, so a group may be only a fragment of its pathway.

1. Cob(I)yrinic acid a,c-diamide adenosyltransferase, EC 2.5.1.17
   ATP-energy + Cob(I)yrinate a,c diamide + H+ -> Adenosyl cobyrinate diamide + Triphosphate(5-)  (cytosol)
   Genes: 411483_3_877_31_peg

2. Precorrin-3B C17-methyltransferase, EC 2.1.1.131
   S-Adenosyl-L-methionine + Precorrin 3B -> S-Adenosyl-L-homocysteine + 3 H+ + Precorrin 4  (cytosol)
   Genes: 411483_3_2296_9_peg or 411483_3_2297_9_peg

3. Precorrin-4 C11-methyltransferase, EC 2.1.1.133
   S-Adenosyl-L-methionine + Precorrin 4 -> S-Adenosyl-L-homocysteine + H+ + Precorrin 5  (cytosol)
   Genes: 411483_3_2298_peg

4. Precorrin-6A reductase, EC 1.3.1.54
   H+ + NADPH + Precorrin 6A -> NADP+ + Precorrin 6B  (cytosol)
   Genes: 411483_3_2295_15_peg

5. Precorrin-6Y C5,15-methyltransferase (decarboxylating), EC 2.1.1.132
   2 S-Adenosyl-L-methionine + Precorrin 6B -> 2 S-Adenosyl-L-homocysteine + CO2 + 2 H+ + Precorrin 8  (cytosol)
   Genes: 411483_3_2294_21_17_peg

6. Hydrogenobyrinate  <=> Hydrogenobyrinate a,c diamide
   2 ATP-energy + 2 L-glutamine + H2O + Hydrogenobyrinate -> 2 ADP + 2 L-glutamate + H+ + Hydrogenobyrinate a,c diamide + Diphosphate  (cytosol)
   Genes: 411483_3_2293_27_peg